One subsystem of AGORA 1.03 Oxalobacter formigenes HOxBLS, a genome-scale metabolic model of Oxalobacter formigenes HOxBLS: 5 reactions and 6 genes.

1. (5-Glutamyl)-peptide:amino-acid 5-glutamyltransferase
   L-3-Cyanoalanine + L-glutamate(1-) + H+ <=> gamma-Glutamyl-beta-cyanoalanine + H2O  (cytosol)
   Genes: 556268.6.peg.1797

2. (5-Glutamyl)-peptide:amino-acid 5-glutamyltransferase
   L-3-Cyanoalanine + L-glutamate(1-) + 2 H+ => gamma-Glutamyl-3-aminopropiononitrile + CO2 + H2O  (cytosol)
   Genes: 556268.6.peg.1797

3. Alanyl Aminopeptidase (Cys-Gly), EC 3.4.11.1, 3.4.11.2, 3.4.11.23
   L-cysteinylglycine + H2O => L-cysteine + Glycine  (cytosol)
   Genes: 556268.6.peg.11 or 556268.6.peg.143 or 556268.6.peg.1549 or 556268.6.peg.791

4. Glutathione Synthetase, EC 6.3.2.3
   ATP + gamma-L-Glutamyl-L-cysteine + Glycine => ADP + Reduced glutathione + H+ + phosphate  (cytosol)
   Genes: 556268.6.peg.2083

5. Gamma-glutamyltransferase
   L-cysteinylglycine + L-glutamate(1-) => Reduced glutathione + H2O  (cytosol)
   Genes: 556268.6.peg.1797

Subsystem: Glutathione metabolism